One subsystem of iCN718 strain model 470.2673, a genome-scale metabolic model of Acinetobacter baumannii strain 470.2673: 41 reactions and 26 genes.

- AMP C10H12N5O7P + H2O => Adenosine + Phosphate in the cytosol. 5'-nucleotidase (AMP) (EC 3.1.3.5), encoded by ABAYE1047 or ABAYE1886.
- Adenosine + H2O + H+ => Inosine + Ammonium in the cytosol. Adenosine deaminase (EC 3.5.4.4), encoded by ABAYE2601 or ABAYE3101.
- DAMP C10H12N5O6P + H2O <=> Deoxyadenosine + Phosphate in the cytosol. 5'-nucleotidase (dAMP) (EC 3.1.3.5, 3.1.3.89), encoded by ABAYE1047 or ABAYE1886.
- Deoxyadenosine + H2O + H+ <=> Deoxyinosine + Ammonium in the cytosol. Deoxyadenosine deaminase (EC 3.5.4.4), encoded by ABAYE2601 or ABAYE3101.
- ATP C10H12N5O13P3 + IDP C10H11N4O11P2 <=> ADP C10H12N5O10P2 + ITP C10H11N4O14P3 in the cytosol. Nucleoside diphosphate kinase  ATPIDP (EC 2.7.4.6), encoded by ABAYE3267.
- H2O + ITP C10H11N4O14P3 => H+ + IMP + Diphosphate in the cytosol. Nucleoside triphosphate pyrophosphorylase (itp) (EC 3.6.1.-, 3.6.1.8, 3.6.1.9), encoded by ABAYE3179.
- H2O + IMP => Inosine + Phosphate in the cytosol. 5'-nucleotidase (IMP) (EC 3.1.3.5, 3.1.3.99), encoded by ABAYE1047 or ABAYE1886.
- ATP C10H12N5O13P3 + DIDP; 2'-deoxyinosine-5'-diphosphate(3-) <=> ADP C10H12N5O10P2 + DITP(4-) in the cytosol. Nucleoside-diphosphate kinase (ATP dIDP) (EC 2.7.4.6), encoded by ABAYE3267.
- DITP(4-) + H2O => DIMP C10H12N4O7P + H+ + Diphosphate in the cytosol. Nucleoside triphosphate pyrophosphorylase (ditp) (EC 3.6.1.-, 3.6.1.66), encoded by ABAYE3179.
- ATP C10H12N5O13P3 + GTP C10H12N5O14P3 => AMP C10H12N5O7P + Guanosine 3'-diphosphate 5'-triphosphate + H+ in the cytosol. GTP diphosphokinase (EC 2.7.6.5), encoded by ABAYE3181.
- H2O + Guanosine 3',5'-bis(diphosphate) <=> GDP C10H12N5O11P2 + Diphosphate in the cytosol. Guanosine-3',5'-bis(diphosphate) 3'-diphosphatase (EC 3.1.7.2), encoded by ABAYE0310.
- AMP C10H12N5O7P + ATP C10H12N5O13P3 <=> 2 ADP C10H12N5O10P2 in the cytosol. Adenylate kinase (EC 2.7.4.3), encoded by ABAYE2767.
- ADP C10H12N5O10P2 + Reduced thioredoxin => DADP C10H12N5O9P2 + H2O + Oxidized thioredoxin in the cytosol. Ribonucleoside-diphosphate reductase (ADP) (EC 1.17.4.1), encoded by ABAYE3065 and ABAYE3067.
- ATP C10H12N5O13P3 + DADP C10H12N5O9P2 <=> ADP C10H12N5O10P2 + DATP C10H12N5O12P3 in the cytosol. Nucleoside-diphosphate kinase (ATP:dADP) (EC 2.7.4.6), encoded by ABAYE3267.
- DATP C10H12N5O12P3 + GMP C10H12N5O8P <=> DADP C10H12N5O9P2 + GDP C10H12N5O11P2 in the cytosol. Guanylate kinase  GMPdATP (EC 2.7.4.8), encoded by ABAYE0312.
- ATP C10H12N5O13P3 + DAMP C10H12N5O6P <=> ADP C10H12N5O10P2 + DADP C10H12N5O9P2 in the cytosol. Deoxyadenylate kinase (EC 2.7.4.11, 2.7.4.13, 2.7.4.3), encoded by ABAYE2767.
- ATP C10H12N5O13P3 + GDP C10H12N5O11P2 <=> ADP C10H12N5O10P2 + GTP C10H12N5O14P3 in the cytosol. Nucleoside-diphosphate kinase (ATP:GDP) (EC 2.7.4.6), encoded by ABAYE3267.
- GDP C10H12N5O11P2 + Reduced thioredoxin => DGDP C10H12N5O10P2 + H2O + Oxidized thioredoxin in the cytosol. Ribonucleoside-diphosphate reductase (GDP) (EC 1.17.4.1), encoded by ABAYE3065 and ABAYE3067.
- ATP C10H12N5O13P3 + DGMP C10H12N5O7P <=> ADP C10H12N5O10P2 + DGDP C10H12N5O10P2 in the cytosol. Deoxyguanylate kinase (dGMP:ATP) (EC 2.7.4.12, 2.7.4.13, 2.7.4.8), encoded by ABAYE0312.
- ATP C10H12N5O13P3 + DGDP C10H12N5O10P2 <=> ADP C10H12N5O10P2 + DGTP C10H12N5O13P3 in the cytosol. Nucleoside-diphosphate kinase (ATP:dGDP) (EC 2.7.4.6), encoded by ABAYE3267.
- DGTP C10H12N5O13P3 + H2O => Deoxyguanosine + Inorganic triphosphate in the cytosol. Nucleoside triphosphate tripolyhydrolase (EC 3.1.5.1), encoded by ABAYE0911.
- DGMP C10H12N5O7P + H2O <=> Deoxyguanosine + Phosphate in the cytosol. 5'-nucleotidase (dGMP) (EC 3.1.3.5, 3.1.3.89), encoded by ABAYE1047 or ABAYE1886.
- DGTP C10H12N5O13P3 + H2O => DGMP C10H12N5O7P + H+ + Diphosphate in the cytosol. Nucleoside triphosphate pyrophosphorylase (dgtp) (EC 3.6.1.-, 3.6.1.19, 3.6.1.9), encoded by ABAYE3179.
- ADPribose C15H21N5O14P2 + H2O => AMP C10H12N5O7P + 2 H+ + Alpha-D-Ribose 5-phosphate in the cytosol. ADPribose diphosphatase (EC 3.6.1.13), encoded by ABAYE3519.
- ATP C10H12N5O13P3 + Alpha-D-Ribose 5-phosphate <=> AMP C10H12N5O7P + H+ + 5-Phospho-alpha-D-ribose 1-diphosphate in the cytosol. Phosphoribosylpyrophosphate synthetase (EC 2.7.6.1), encoded by ABAYE1789 or ABAYE2981.
- Hypoxanthine + 5-Phospho-alpha-D-ribose 1-diphosphate => IMP + Diphosphate in the cytosol. Hypoxanthine phosphoribosyltransferase (Hypoxanthine) (EC 2.4.2.8), encoded by ABAYE3887.
- 5-Phospho-alpha-D-ribose 1-diphosphate + Xanthine => Diphosphate + Xanthosine 5'-phosphate in the cytosol. Xanthine phosphoribosyltransferase (EC 2.4.2.22, 2.4.2.8), encoded by ABAYE3887.
- H2O + Xanthosine 5'-phosphate => Phosphate + Xanthosine in the cytosol. 5'-nucleotidase (XMP) (EC 3.1.3.5), encoded by ABAYE1047 or ABAYE1886.
- Adenine + 5-Phospho-alpha-D-ribose 1-diphosphate <=> AMP C10H12N5O7P + Diphosphate in the cytosol. Adenine phosphoribosyltransferase (EC 2.4.2.7, 2.4.2.8), encoded by ABAYE3887.
- P1,P4-Bis(5'-adenosyl) tetraphosphate + H2O => 2 ADP C10H12N5O10P2 + 2 H+ in the cytosol. Ap4A hydrolase (EC 3.6.1.41), encoded by ABAYE0491.
- H2O + Hypoxanthine + NAD+ <=> H+ + NADH + Xanthine in the cytosol. Hypoxanthine dehydrogenase (EC 1.17.1.4), encoded by ABAYE1114 and ABAYE1115.
- H2O + NAD+ + Xanthine <=> H+ + NADH + Urate C5H4N4O3 in the cytosol. Xanthine dehydrogenase (EC 1.17.1.4), encoded by ABAYE1114 and ABAYE1115.
- Guanine + H2O + H+ <=> Ammonium + Xanthine in the cytosol. Guanine deaminase (EC 3.5.4.3), encoded by ABAYE3885.
- Guanosine 3,5-bis(diphosphate) + H+ + Phosphate => Guanosine 3'-diphosphate 5'-triphosphate + H2O in the cytosol. Polyphosphate phosphohydrolase, encoded by ABAYE3154.
- GTP C10H12N5O14P3 + H2O => GMP C10H12N5O8P + H+ + Diphosphate in the cytosol. Nucleoside triphosphate pyrophosphorylase (gtp) (EC 3.6.1.-, 3.6.1.8, 3.6.1.9), encoded by ABAYE3179.
- GMP C10H12N5O8P + H2O => Guanosine + Phosphate in the cytosol. 5'-nucleotidase (GMP) (EC 3.1.3.5), encoded by ABAYE1047 or ABAYE1886.
- H2O + XTP => H+ + Diphosphate + Xanthosine 5'-phosphate in the cytosol. Nucleoside triphosphate pyrophosphorylase (xtp) (EC 3.6.1.-, 3.6.1.66), encoded by ABAYE3179.
- 5-amino-1-(5-phospho-D-ribosyl)imidazole + CO2 <=> 5-amino-1-(5-phospho-D-ribosyl)imidazole-4-carboxylate + H+ in the cytosol. Phosphoribosylaminoimidazole carboxylase (EC 4.1.1.21), encoded by ABAYE1027.
- ATP C10H12N5O13P3 => ADP C10H12N5O10P2 + Phosphate in the cytosol. ATPB, encoded by ABAYE3296.
- Allantoate + H2O + H+ <=> (-)-Ureidoglycolate + Urea CH4N2O in the cytosol. ATAH_1, encoded by ABAYE2292.
- H2O + 2 H+ + (-)-Ureidoglycolate => CO2 + Glyoxylate + 2 Ammonium in the cytosol. Ureidoglycolate hydrolase (EC 3.5.1.116, 3.5.3.19), encoded by ABAYE0127.

Genes: ABAYE1789, ABAYE2981, ABAYE2601, ABAYE3101, ABAYE1047, ABAYE1886, ABAYE0312, ABAYE3267, ABAYE3887, ABAYE0911, ABAYE3181, ABAYE0310, ABAYE2767, ABAYE3065, ABAYE3067, ABAYE3519, ABAYE0491, ABAYE1114, ABAYE1115, ABAYE0127, ABAYE3885, ABAYE3154, ABAYE3179, ABAYE1027, ABAYE3296, ABAYE2292

Subsystem: Purine metabolism